One subsystem of SRR22360817_bin.7 (ParkinsonLab/Chicken_microbiome), a genome-scale metabolic model of an organism or community that the file does not name: 11 reactions and 2 genes.

1. (S)-3-Hydroxydodecanoyl-CoA hydro-lyase, EC 4.2.1.74
   (S)-3-Hydroxydodecanoyl-CoA ⇌ H2O + (2E)-Dodecenoyl-CoA  (cytosol)
   Genes: k141_31995_2180_1416

2. (S)-3-Hydroxyhexadecanoyl-CoA hydro-lyase, EC 4.2.1.74
   (S)-3-Hydroxyhexadecanoyl-CoA ⇌ H2O + (2E)-Hexadecenoyl-CoA  (cytosol)
   Genes: k141_31995_2180_1416

3. (S)-3-Hydroxytetradecanoyl-CoA hydro-lyase, EC 4.2.1.74
   (S)-3-Hydroxytetradecanoyl-CoA ⇌ H2O + (2E)-Tetradecenoyl-CoA  (cytosol)
   Genes: k141_31995_2180_1416

4. (S)-Hydroxydecanoyl-CoA hydro-lyase, EC 4.2.1.74
   (S)-Hydroxydecanoyl-CoA ⇌ H2O + (2E)-Decenoyl-CoA  (cytosol)
   Genes: k141_31995_2180_1416

5. (S)-Hydroxyoctanoyl-CoA hydro-lyase, EC 4.2.1.74
   (S)-Hydroxyoctanoyl-CoA ⇌ H2O + (2E)-Octenoyl-CoA  (cytosol)
   Genes: k141_31995_2180_1416

6. (S)-Hydroxyhexanoyl-CoA hydro-lyase, EC 4.2.1.74
   (S)-Hydroxyhexanoyl-CoA ⇌ H2O + (2E)-Hexenoyl-CoA  (cytosol)
   Genes: k141_31995_2180_1416

7. (S)-3-hydroxyacyl-CoA:NAD+ oxidoreductase, EC 1.1.1.157
   H+ + NADH + 3-Oxoadipyl-CoA → NAD + (3S)-3-Hydroxyadipyl-CoA  (cytosol)
   Genes: k141_31995_1298_537

8. (3S)-3-Hydroxyacyl-CoA hydro-lyase, EC 4.2.1.74
   (S)-3-Hydroxyacyl-CoA ⇌ H2O + trans-2-Enoyl-CoA  (cytosol)
   Genes: k141_31995_2180_1416

9. rxn07679, EC 4.2.1.74
   3-Hydroxy-OPC8-CoA ⇌ H2O + trans-2-Enoyl-OPC8-CoA  (cytosol)
   Genes: k141_31995_2180_1416

10. rxn07683, EC 4.2.1.74
   3-Hydroxy-OPC6-CoA ⇌ H2O + trans-2-Enoyl-OPC6-CoA  (cytosol)
   Genes: k141_31995_2180_1416

11. rxn07687, EC 4.2.1.74
   3-Hydroxy-OPC4-CoA ⇌ H2O + trans-2-Enoyl-OPC4-CoA  (cytosol)
   Genes: k141_31995_2180_1416

Genes: k141_31995_2180_1416, k141_31995_1298_537

Subsystem: fatty acid salvage